Terpenoid backbone biosynthesis in Clostridium botulinum E1 str BoNT E Beluga
Subsystem of AGORA2 Clostridium botulinum E1 str BoNT E Beluga, a genome-scale metabolic model of Clostridium botulinum E1 str BoNT E Beluga, version 2.01. It holds 15 reactions and 10 genes.

1. Dehydrosqualene desaturase (EC 1.14.99.-) (DHSQLD), EC 1.3.8.2
   Dehydrosqualene + 3 FAD → 4,4-Diaponeurosporene + 3 FADH2  (cytosol)
   Genes: g.2143.peg.606

2. 1-deoxy-D-xylulose 5-phosphate synthase (DXPS), EC 4.1.3.37
   Glyceraldehyde 3-phosphate + H+ + Pyruvate → CO2 + 1-deoxy-D-xylulose 5-phosphate  (cytosol)
   Genes: 536233.3.1268.peg or 536233.3.2272.peg

3. 1-deoxy-D-xylulose reductoisomerase, reversible (DXPRIr), EC 1.1.1.267
   1-deoxy-D-xylulose 5-phosphate + H+ + NADPH ⇌ 2-C-methyl-D-erythritol 4-phosphate + NADP+  (cytosol)
   Genes: g.2143.peg.1661

4. 2-C-methyl-D-erythritol 4-phosphate cytidylyltransferase (MEPCT), EC 2.7.7.60
   2-C-methyl-D-erythritol 4-phosphate + CTP + H+ → 4-(cytidine 5-diphospho)-2-C-methyl-D-erythritol + Diphosphate  (cytosol)
   Genes: g.2143.peg.2674

5. 4-(cytidine 5-diphospho)-2-C-methyl-D-erythritol kinase (CDPMEK), EC 2.7.1.148
   4-(cytidine 5-diphospho)-2-C-methyl-D-erythritol + ATP → 2-phospho-4-(cytidine 5-diphospho)-2-C-methyl-D-erythritol + ADP + H+  (cytosol)
   Genes: g.2143.peg.2935

6. 2-C-methyl-D-erythritol 2,4-cyclodiphosphate synthase (MECDPS), EC 4.6.1.12
   2-phospho-4-(cytidine 5-diphospho)-2-C-methyl-D-erythritol → 2-C-methyl-D-erythritol 2,4-cyclodiphosphate + CMP  (cytosol)
   Genes: g.2143.peg.2761

7. 2C-methyl-D-erythritol 2,4 cyclodiphosphate dehydratase (MECDPDH2), EC 1.17.7.1
   2-C-methyl-D-erythritol 2,4-cyclodiphosphate + NADH → 1-hydroxy-2-methyl-2-(E)-butenyl 4-diphosphate + H2O + NAD+  (cytosol)
   Genes: g.2143.peg.1723

8. 1-hydroxy-2-methyl-2-(E)-butenyl 4-diphosphate reductase (dmpp) (DMPPS), EC 1.17.1.2
   1-hydroxy-2-methyl-2-(E)-butenyl 4-diphosphate + H+ + NADH → Dimethylallyl diphosphate + H2O + NAD+  (cytosol)
   Genes: g.2143.peg.800

9. 4-hydroxy-3-methylbut-2-enyl diphosphate reductase (NADP), reversible (DMPPS2r), EC 1.17.1.2
   1-hydroxy-2-methyl-2-(E)-butenyl 4-diphosphate + H+ + NADPH ⇌ Dimethylallyl diphosphate + H2O + NADP+  (cytosol)
   Genes: g.2143.peg.800

10. 1-hydroxy-2-methyl-2-(E)-butenyl 4-diphosphate reductase (ipdp) (IPDPS), EC 1.17.1.2
   1-hydroxy-2-methyl-2-(E)-butenyl 4-diphosphate + H+ + NADH → H2O + Isopentenyl diphosphate + NAD+  (cytosol)
   Genes: g.2143.peg.800

11. geranylgeranyltranstransferase (GGTT), EC 2.5.1.81
   2-trans,6-trans,10-trans-geranylgeranyl diphosphate(3-) + Isopentenyl diphosphate → all-trans-Pentaprenyl diphosphate + Diphosphate  (cytosol)
   Genes: g.2143.peg.625

12. trans-pentaprenyltranstransferase (PPTT), EC 2.5.1.90
   Isopentenyl diphosphate + all-trans-Pentaprenyl diphosphate → all-trans-Hexaprenyl diphosphate + Diphosphate  (cytosol)
   Genes: g.2143.peg.625

13. trans-hexaprenyltranstransferase (HEXTT), EC 2.5.1.30
   all-trans-Hexaprenyl diphosphate + Isopentenyl diphosphate → all-trans-Heptaprenyl diphosphate + Diphosphate  (cytosol)
   Genes: g.2143.peg.625

14. all-trans-Heptaprenyltransferase (HETT), EC 2.5.1.90
   all-trans-Heptaprenyl diphosphate + Isopentenyl diphosphate → all-trans-Octaprenyl diphosphate + Diphosphate  (cytosol)
   Genes: g.2143.peg.625

15. isopentenyl-diphosphateNAD(P)+ oxidoreductase (IPDPS2), EC 1.17.1.2
   1-hydroxy-2-methyl-2-(E)-butenyl 4-diphosphate + H+ + NADPH → H2O + Isopentenyl diphosphate + NADP+  (cytosol)
   Genes: g.2143.peg.800